EMBL GEMs Bifidobacterium animalis subsp lactis DSM 10140, a genome-scale metabolic model of Bifidobacterium animalis subsp lactis DSM 10140: subsystems with one or two reactions
The model file names no subsystems; reactions are grouped by the subsystem or pathway that their identifiers have in BiGG, VMH, KEGG or MetaCyc, so a group may be only a fragment of its pathway.

PHAs Metabolism
1. 3 Hydroxyacyl ACPCoA Transacylase
   (R)-3-Hydroxydodecanoyl-[acyl-carrier protein] + CoA <=> Acyl carrier protein + (R)-3-Hydroxydodecanoyl-CoA  (cytosol)
2. R  Hydroxyacyl CoANADP oxidoreductase
   3-Oxododecanoyl-CoA + H+ + NADPH <=> NADP+ + (R)-3-Hydroxydodecanoyl-CoA  (cytosol)

Tyrosine metabolism
1. 4 carboxy 2 hydroxymuconate 6 semialdehyde dehydrogenase, EC 1.2.1.60
   H2O + NAD+ + 2-Hydroxy-5-carboxymethylmuconate-Semialdehyde => 2 H+ + NADH + 5-Carboxymethyl-2-hydroxymuconate  (cytosol)
2. 2-hydroxyhepta-2,4-diene-1,7-dioate isomerase
   2-Hydroxyhepta-2-4-dienedioate <=> 2-Oxohept-3-ene-1,7-dioate  (cytosol)
   Genes: WP_004219108.1

Aminosugars metabolism
1. Phosphoacetylglucosamine mutase, EC 5.4.2.3
   N-Acetyl-D-glucosamine 6-phosphate <=> N-Acetyl-D-glucosamine 1-phosphate  (cytosol)
   Genes: WP_004269221.1

Carbohydrate Metabolism
1. Acetolactate decarboxylase, EC 4.1.1.5
   (S)-2-Acetolactate + H+ => CO2 + R Acetoin  (cytosol)

Nucleotide Metabolism
1. Adenylate kinase (Inorganic triphosphate), EC 2.7.4.3
   AMP + Inorganic triphosphate <=> ADP + Diphosphate  (cytosol)
   Genes: WP_004268609.1
2. CTP synthase  NH3, EC 6.3.4.2
   ATP + Ammonium + UTP => ADP + CTP + 2 H+ + Phosphate  (cytosol)
   Genes: WP_014482910.1

Nucleotides
1. Adenylate kinase (d form)
   DAMP + DATP <=> 2 DADP  (cytosol)
   Genes: WP_004268609.1

Murein Recycling
1. Murein lytic transglycosylase (murein4p4p) (periplasm)
   Two linked disacharide tetrapeptide murein units (uncrosslinked, middle of chain) => 2 N-Acetyl-D-glucosamine(anhydrous)N-Acetylmuramyl-tetrapeptide  (periplasm)
2. N-Acetyl-D-glucosamine(anhydrous)N-Acetylmuramyl-tetrapeptide amidase (periplasm)
   N-Acetyl-D-glucosamine(anhydrous)N-Acetylmuramyl-tetrapeptide + H2O => L-alanine-D-glutamate-meso-2,6-diaminoheptanedioate-D-alanine + N-Acetyl-D-glucosamine(anhydrous)N-Acetylmuramic acid  (periplasm)

Purine metabolism (De novo)
1. Phosphoribosylaminoimidazole carboxylase  ATP dependent
   5-amino-1-(5-phospho-D-ribosyl)imidazole + ATP + CO2 + H2O => 5-amino-1-(5-phospho-D-ribosyl)imidazole-4-carboxylate + ADP + 2 H+ + Phosphate  (cytosol)
   Genes: WP_004218839.1 and WP_004218841.1

IMP Biosynthesis
1. Phosphoribosylaminoimidazole carboxylase, EC 4.1.1.21
   5-amino-1-(5-phospho-D-ribosyl)imidazole + CO2 <=> 5-amino-1-(5-phospho-D-ribosyl)imidazole-4-carboxylate + H+  (cytosol)

Glycerolipid metabolism
1. Alcohol dehydrogenase  glycerol  NADP, EC 1.1.1.72
   D-Glyceraldehyde + H+ + NADPH => Glycerol + NADP+  (cytosol)
   Genes: WP_004218407.1 or WP_004268479.1

Redox Metabolism
1. Aldehyde dehydrogenase  formaldehyde  NAD, EC 1.2.1.46
   Formaldehyde + H2O + NAD+ => Formate + 2 H+ + NADH  (cytosol)
   Genes: WP_004268943.1

Methylglyoxal Metabolism
1. Methylglyoxal synthase, EC 4.2.3.3
   Dihydroxyacetone phosphate => Methylglyoxal + Phosphate  (cytosol)
   Genes: WP_004268646.1 (can also be spontaneous)
2. Aldose reductase (methylglyoxal), EC 1.1.1.-
   H+ + Methylglyoxal + NADPH => Acetol + NADP+  (cytosol)
   Genes: WP_004218125.1 or WP_004219340.1 or WP_004268389.1

ARG transport
1. Arginine/ornithine antiporter
   Ornithine [cytosol] + L-Arginine [extracellular space] <=> L-Arginine [cytosol] + Ornithine [extracellular space]
   Genes: WP_004218183.1

Starch and sucrose metabolism
1. Beta-glucosidase, EC 3.2.1.74
   H2O + Cellobiose => 2 D-Glucose  (cytosol)
   Genes: WP_004219079.1 or WP_004219281.1
2. Alpha glucosidase, EC 3.2.1.20
   H2O + Maltose => 2 D-Glucose  (cytosol)
   Genes: WP_004218956.1 or WP_004219382.1

Aromatic Compound degradation
1. Benzoylsuccinyl-CoA thiolase
   CoA + 4 H+ + O-Succinylbenzoyl-CoA <=> Succinyl-CoA + Benzoyl-CoA  (cytosol)
2. Succinyl:benzoate CoA transferase
   4 H+ + Succinyl-CoA + Benzoate <=> Succinate + Benzoyl-CoA  (cytosol)

Cellulose Metabolism
1. Cellobiose phosphorylase, EC 2.4.1.20
   Phosphate + Cellobiose <=> D-Glucose 1-phosphate + D-Glucose  (cytosol)
   Genes: WP_004219191.1

Pyrimidine metabolism
1. DCMP deaminase, EC 3.5.4.12
   DCMP + H+ + H2O <=> DUMP + Ammonium  (cytosol)
2. DCTP deaminase, EC 3.5.4.13
   CTP + H+ + H2O => Ammonium + UTP  (cytosol)
   Genes: WP_004218977.1

Folate biosynthesis
1. Dihydroneopterin aldolase
   Dihydroneopterin => Glycolaldehyde + 2 Amino 4 hydroxy 6 hydroxymethyl 7 8 dihydropteridine  (cytosol)
2. Dihydropteroate synthase
   4-Aminobenzoate + 2 Amino 4 hydroxy 6 hydroxymethyl 7 8 dihydropteridine => Dihydropteroate + H2O  (cytosol)

UTP/CTP de novo Synthesis
1. DHORD3, EC 1.3.3.1
   (S)-Dihydroorotate + Menaquinone 6 <=> Orotate + Menaquinol 6  (cytosol)
   Genes: WP_004269227.1

Phosphate and sulfur
1. FmnRD dependent monooxygenase  methanesulfonate
   Methanesulfonate + O2 + Flavin mononucleotide reduced => Formaldehyde + FMN + H+ + H2O + Sulfite  (cytosol)

Membrane bioenergetics
1. FMN reductase  NADPH dependent
   FMN + H+ + NADPH => NADP+ + Flavin mononucleotide reduced  (cytosol)
   Genes: WP_004219369.1

Glucan Metabolism
1. Glucan hydrolysis by beta-1,4- and beta-1,3 glucosidase
   3 H2O + Beta-1,3/1,4-glucan (Barley, n=4, Glc beta1->3,4 Glc) => 4 D-Glucose  (cytosol)
   Genes: WP_004219079.1 or WP_004219281.1
2. Glucan hydrolysis by beta-1,4- and beta-1,3 glucosidase
   5 H2O + Beta-1,3/1,4-glucan (Barley, n=6, Glc beta1->3,4 Glc) => 6 D-Glucose  (cytosol)
   Genes: WP_004219079.1 or WP_004219281.1

Putative Transporters
1. 4-aminobutyrate/glutamate antiport
   4-Aminobutanoate [cytosol] + L-Glutamate [extracellular space] <=> L-Glutamate [cytosol] + 4-Aminobutanoate [extracellular space]
   Genes: WP_004268688.1

Glutamate metabolism
1. Glutamate dehydrogenase (NADP), EC 1.4.1.4
   L-Glutamate + H2O + NADP+ <=> 2-Oxoglutarate + H+ + NADPH + Ammonium  (cytosol)
   Genes: WP_004219034.1
2. Glutamate synthase (NADPH), EC 1.4.1.13
   2-Oxoglutarate + L-Glutamine + H+ + NADPH => 2 L-Glutamate + NADP+  (cytosol)
   Genes: WP_004217873.1 and WP_014482896.1

Purine metabolism
1. Gnnuc, EC 3.2.2.8
   Guanosine + H2O => Guanine + D-Ribose  (cytosol)
   Genes: WP_004218583.1

Glutathione metabolism
1. Glutathione hydralase (periplasmic), EC 3.4.19, 3.4.19.13
   Reduced glutathione + H2O => Cys-Gly + L-Glutamate  (cytosol)

Glycine, serine, alanine, and threonine metabolism
1. HSDx, EC 1.1.1.3
   L-Homoserine + NAD+ <=> L-Aspartate 4-semialdehyde + H+ + NADH  (cytosol)
   Genes: WP_004219200.1
2. Threonine aldolase, EC 4.1.2.5
   L-Threonine => Acetaldehyde + Glycine  (cytosol)
   Genes: WP_004218872.1

Laminarine Metabolism
1. Laminaribiase
   H2O + Laminaribiose => 2 D-Glucose  (cytosol)
   Genes: WP_004219079.1 or WP_004219281.1

Photosynthesis
1. Mehler reaction, EC 1.6.3.2
   H+ + NADPH + 0.5 O2 => H2O + NADP+  (cytosol)
   Genes: WP_004218247.1

Inositol phosphate metabolism
1. Myo Inositol 1 phosphate synthase, EC 5.5.1.4
   D-Glucose 6-phosphate => 1D-myo-Inositol 1-phosphate  (cytosol)
   Genes: WP_004219311.1

Sulfur metabolism
1. Metanesulfonate reductase  NADPH2, EC 1.8.2.2
   3 H2O + 3 NADP+ + Methanethiol <=> 4 H+ + Methanesulfonate + 3 NADPH  (cytosol)
2. PAPSSH, EC 3.6.2.2
   H2O + 3'-Phosphoadenylyl sulfate => 2 H+ + Adenosine 3',5'-bisphosphate + Sulfate  (cytosol)

Wood Ljungadhl Pathway
1. 5,10-methylenetetrahydrofolate reductase (Ferredoxin) Electron bifurcating
   H+ + 5,10-Methylenetetrahydrofolate + 2 NADH + Ferredoxin (oxidized form 4:2) <=> 5-Methyltetrahydrofolate + 2 NAD+ + Ferredoxin (reduced form 4:2)  (cytosol)

Energy Metabolism
1. NAD:FAD oxidoreductase
   FADH2 + 2 NAD+ + Ferredoxin (reduced form 4:2) <=> FAD + 2 NADH + Ferredoxin (oxidized form 4:2)  (cytosol)

Nicotinate and nicotinamide metabolism
1. NAPRTase, EC 2.4.2.11
   H+ + Nicotinate + 5-Phospho-alpha-D-ribose 1-diphosphate => Nicotinate D-ribonucleotide + Diphosphate  (cytosol)
   Genes: WP_012619684.1

Biomass and maintenance functions
1. Nucleoside-triphosphatase (ATP), EC 3.6.4.9
   ATP + H2O => ADP + H+ + Phosphate  (cytosol)
   Genes: WP_004218902.1 or WP_004219269.1
2. ATP maintenance requirement, EC 3.6.1.15, 3.6.1.3, 3.6.1.5
   ATP + H2O => ADP + H+ + Phosphate  (cytosol)
   Genes: none (spontaneous)

Nitrite metabolism
1. NTRARz
   Nitrate + Reduced thioredoxin => H2O + Nitrite + Oxidized thioredoxin  (cytosol)
   Genes: WP_004217905.1

Amino Acid Metabolism
1. Pyridoxal-5-phosphate synthase
   Glyceraldehyde 3-phosphate + L-Glutamine + Alpha-D-Ribose 5-phosphate => L-Glutamate + H+ + 3 H2O + Phosphate + Pyridoxal 5'-phosphate  (cytosol)
   Genes: WP_004218336.1 and WP_004218337.1
2. Ornithine transacetylase, EC 2.3.1.35
   N2-Acetyl-L-ornithine + L-Glutamate <=> N-Acetyl-L-glutamate + Ornithine  (cytosol)
   Genes: WP_004217628.1 or WP_004218081.1

TCA cycle
1. Pyruvate carboxylase, EC 6.4.1.1
   ATP + Bicarbonate + Pyruvate => ADP + H+ + Oxaloacetate + Phosphate  (cytosol)
   Genes: WP_004217619.1
2. Pyruvate dehydrogenase (dihydrolipoamide dehydrogenase) reversible, EC 1.8.1.4
   NAD+ + Dihydrolipoamide => H+ + NADH + Lipoamide  (cytosol)
   Genes: WP_004218108.1

Gluconeogenesis
1. Pyruvate dehydrogenase (lipoamide), EC 1.2.4.1
   H+ + Pyruvate + Lipoamide => CO2 + S-Acetyldihydrolipoamide  (cytosol)
2. Pyruvate dehydrogenase (dihydrolipoamide) reversible, EC 2.3.1.12
   CoA + S-Acetyldihydrolipoamide <=> Acetyl-CoA + Dihydrolipoamide  (cytosol)

Respiration
1. Polyphosphate kinase
   ATP + Diphosphate => ADP + Inorganic triphosphate  (cytosol)
   Genes: WP_004218141.1 or WP_004218510.1
2. Polyphosphate kinase
   ATP + Phosphate => ADP + Diphosphate  (cytosol)
   Genes: WP_004218141.1

CoA Biosynthesis
1. 4'-Phosphopantothenate:L-cysteine ligase, EC 6.3.2.5
   D-4'-Phosphopantothenate + ATP + L-Cysteine => N-((R)-4-Phosphopantothenoyl)-L-cysteine + AMP + H+ + Diphosphate  (cytosol)

Nucleotides and nucleic acids
1. Phosphoribosylaminoimidazole synthetase, EC 6.3.3.1
   ATP + 2-(Formamido)-N1-(5-phospho-D-ribosyl)acetamidine => ADP + 5-amino-1-(5-phospho-D-ribosyl)imidazole + H+ + Phosphate  (cytosol)
   Genes: WP_004218847.1

Starch metabolism
1. Pullulane hydrolysis by alpha-1,6 pullulanase and ?
   399 H2O + Pullulan (n=1200 repeat units, alpha-1,4 and alph-1,6 bounds) => 400 Maltotriose  (extracellular space)
   Genes: WP_004219262.1

Raffinose Metabolism
1. Raffinose hydrolyzing enzyme, EC 3.2.1.26
   H2O + Raffinose => D-Fructose + Melibiose  (cytosol)
   Genes: WP_004218587.1

Alternate Carbon source
1. Raffinose hydrolase, EC 3.2.1.26
   H2O + Raffinose => D-Fructose + Melibiose  (periplasm)
   Genes: WP_004218587.1

Fructose and mannose metabolism
1. D sorbitol dehydrogenase  D fructose producing, EC 1.1.1.15
   NAD+ + D-Sorbitol => D-Fructose + H+ + NADH  (cytosol)
   Genes: WP_004268943.1

Secondary transporters
1. D sorbitol transport in via proton symport
   H+ [extracellular space] + D-Sorbitol [extracellular space] => H+ [cytosol] + D-Sorbitol [cytosol]

Glycogen and sucrose metabolism
1. Sucrose phosphate synthase, EC 2.4.1.14
   D-Fructose 6-phosphate + UDPglucose => H+ + Sucrose 6-phosphate + UDP  (cytosol)

Oxidoreduction of electron transfer metabolites
1. Succinyl-coA reductase (NADPH), EC 1.2.1.76
   H+ + NADPH + Succinyl-CoA <=> CoA + NADP+ + Succinic semialdehyde  (cytosol)

Lipopolysaccharide biosynthesis
1. DTDP-4-dehydrorhamnose reductase, EC 1.1.1.133
   DTDP-L-rhamnose + NADP+ <=> DTDP-4-dehydro-6-deoxy-L-mannose + H+ + NADPH  (cytosol)
   Genes: WP_004218314.1

Cofactor and Prosthetic Group Metabolism
1. Hydrogen peroxide reductase (thioredoxin), EC 1.11.1.16
   Hydrogen peroxide + Reduced thioredoxin => 2 H2O + Oxidized thioredoxin  (cytosol)
   Genes: (WP_004217876.1 and WP_004218306.1) or (WP_004217905.1 and WP_004218306.1)

Thiamine metabolism
1. Thiaminase, EC 3.5.99.2
   H2O + Thiamin => 4-Amino-5-hydroxymethyl-2-methylpyrimidine + 4-Methyl-5-(2-hydroxyethyl)-thiazole + H+  (cytosol)
   Genes: WP_004218127.1

Tryptophan metabolism
1. Tryptophan transaminase, EC 2.6.1.27
   2-Oxoglutarate + L-Tryptophan <=> L-Glutamate + Indolepyruvate  (cytosol)
   Genes: WP_004217930.1 or WP_004218721.1